Carnobacterium_maltaromaticum_A41_bc85_testmultiplegenomes (TheMEMOLab/SalmonMicrobialGenomeAtlas_SMGA): Transport, extracellular (part 1 of 2)
Organism: Carnobacterium maltaromaticum
99 reactions and 248 genes.

1. 1,2 diacylglycerol transport (extracellular to cytoplasm, n-C18:0) (12DGR180ti)
   1,2-Diacyl-sn-glycerol (dioctadecanoyl, n-C18:0) [extracellular space] -> 1,2-Diacyl-sn-glycerol (dioctadecanoyl, n-C18:0) [cytosol]

2. Acetaldehyde Reversible Transport (ACALDt)
   Acetaldehyde [extracellular space] <-> Acetaldehyde [cytosol]

3. N-Acetyl-D-glucosamine transport via PEP:Pyr PTS (ACGApts)
   N-acetyl-D-glucosamine [extracellular space] + Phosphoenolpyruvate [cytosol] -> N-acetyl-D-glucosamine 6-phosphate(2-) [cytosol] + Pyruvate [cytosol]
   Genes: Carnobacterium_maltaromaticum_A41_bc85__testmultiplegenomes.RAST.CDS.2726

4. acetate transporter (ACtr)
   Acetate [extracellular space] <-> Acetate [cytosol]

5. Transport of S-adenosyl-L-homocysteine, secretion (AHCYSts)
   S-Adenosyl-L-homocysteine [cytosol] -> S-Adenosyl-L-homocysteine [extracellular space]

6. Allatoin transport in via proton symport (ALLTNt2r)
   Allantoin [extracellular space] + proton [extracellular space] <-> Allantoin [cytosol] + proton [cytosol]
   Genes: Carnobacterium_maltaromaticum_A41_bc85__testmultiplegenomes.RAST.CDS.233

7. D-arabinose reversible transport (ARABt)
   D-Arabinose [extracellular space] <-> D-Arabinose [cytosol]

8. arbutin transport via PEP:Pyr PTS (ARBTpts)
   Arbutin [extracellular space] + Phosphoenolpyruvate [cytosol] -> Arbutin 6-phosphate [cytosol] + Pyruvate [cytosol]
   Genes: Carnobacterium_maltaromaticum_A41_bc85__testmultiplegenomes.RAST.CDS.2726

9. arsenobetaine transport in via ABC system (ARSENBabc)
   Arsenobetaine [extracellular space] + ATP [cytosol] + Water [cytosol] -> ADP [cytosol] + Arsenobetaine [cytosol] + proton [cytosol] + hydrogenphosphate [cytosol]
   Genes: (Carnobacterium_maltaromaticum_A41_bc85__testmultiplegenomes.RAST.CDS.1215 or Carnobacterium_maltaromaticum_A41_bc85__testmultiplegenomes.RAST.CDS.1682 or Carnobacterium_maltaromaticum_A41_bc85__testmultiplegenomes.RAST.CDS.1683) and (Carnobacterium_maltaromaticum_A41_bc85__testmultiplegenomes.RAST.CDS.1684 or Carnobacterium_maltaromaticum_A41_bc85__testmultiplegenomes.RAST.CDS.1215 or Carnobacterium_maltaromaticum_A41_bc85__testmultiplegenomes.RAST.CDS.1685) and (Carnobacterium_maltaromaticum_A41_bc85__testmultiplegenomes.RAST.CDS.1216 or Carnobacterium_maltaromaticum_A41_bc85__testmultiplegenomes.RAST.CDS.1686)

10. Biotin transport via ABC system (BTNabc)
   ATP [cytosol] + Biotin [extracellular space] + Water [cytosol] -> ADP [cytosol] + Biotin [cytosol] + proton [cytosol] + hydrogenphosphate [cytosol]
   Genes: Carnobacterium_maltaromaticum_A41_bc85__testmultiplegenomes.RAST.CDS.3789

11. Calcium transport via proton antiport, irreversible (CAt4i)
   calcium(2+) [extracellular space] + proton [cytosol] -> calcium(2+) [cytosol] + proton [extracellular space]

12. cadmium transport out via ABC system (CD2abc1), EC 3.6.3.3, 3.6.3.46
   ATP [cytosol] + Cadmium [cytosol] + Water [cytosol] -> ADP [cytosol] + Cadmium [extracellular space] + proton [cytosol] + hydrogenphosphate [cytosol]
   Genes: Carnobacterium_maltaromaticum_A41_bc85__testmultiplegenomes.RAST.CDS.2821 or Carnobacterium_maltaromaticum_A41_bc85__testmultiplegenomes.RAST.CDS.3685 or Carnobacterium_maltaromaticum_A41_bc85__testmultiplegenomes.RAST.CDS.4143 or Carnobacterium_maltaromaticum_A41_bc85__testmultiplegenomes.RAST.CDS.825 or Carnobacterium_maltaromaticum_A41_bc85__testmultiplegenomes.RAST.CDS.2820 or Carnobacterium_maltaromaticum_A41_bc85__testmultiplegenomes.RAST.CDS.1694 or Carnobacterium_maltaromaticum_A41_bc85__testmultiplegenomes.RAST.CDS.826 or Carnobacterium_maltaromaticum_A41_bc85__testmultiplegenomes.RAST.CDS.4142 or Carnobacterium_maltaromaticum_A41_bc85__testmultiplegenomes.RAST.CDS.844 or Carnobacterium_maltaromaticum_A41_bc85__testmultiplegenomes.RAST.CDS.1695 or Carnobacterium_maltaromaticum_A41_bc85__testmultiplegenomes.RAST.CDS.1693

13. cellobiose transport via PEPPyr PTS (CELBpts)
   cellobiose [extracellular space] + Phosphoenolpyruvate [cytosol] -> 6-Phospho-beta-D-glucosyl-(1,4)-D-glucose [cytosol] + Pyruvate [cytosol]
   Genes: (Carnobacterium_maltaromaticum_A41_bc85__testmultiplegenomes.RAST.CDS.3744 or Carnobacterium_maltaromaticum_A41_bc85__testmultiplegenomes.RAST.CDS.3277 or Carnobacterium_maltaromaticum_A41_bc85__testmultiplegenomes.RAST.CDS.3580 or Carnobacterium_maltaromaticum_A41_bc85__testmultiplegenomes.RAST.CDS.3818 or Carnobacterium_maltaromaticum_A41_bc85__testmultiplegenomes.RAST.CDS.3819 or Carnobacterium_maltaromaticum_A41_bc85__testmultiplegenomes.RAST.CDS.2924 or Carnobacterium_maltaromaticum_A41_bc85__testmultiplegenomes.RAST.CDS.2922 or Carnobacterium_maltaromaticum_A41_bc85__testmultiplegenomes.RAST.CDS.230 or Carnobacterium_maltaromaticum_A41_bc85__testmultiplegenomes.RAST.CDS.2923) or Carnobacterium_maltaromaticum_A41_bc85__testmultiplegenomes.RAST.CDS.3581 or (Carnobacterium_maltaromaticum_A41_bc85__testmultiplegenomes.RAST.CDS.2925 or Carnobacterium_maltaromaticum_A41_bc85__testmultiplegenomes.RAST.CDS.228 or Carnobacterium_maltaromaticum_A41_bc85__testmultiplegenomes.RAST.CDS.1208 or Carnobacterium_maltaromaticum_A41_bc85__testmultiplegenomes.RAST.CDS.3919 or Carnobacterium_maltaromaticum_A41_bc85__testmultiplegenomes.RAST.CDS.3276 or Carnobacterium_maltaromaticum_A41_bc85__testmultiplegenomes.RAST.CDS.3743 or Carnobacterium_maltaromaticum_A41_bc85__testmultiplegenomes.RAST.CDS.3464 or Carnobacterium_maltaromaticum_A41_bc85__testmultiplegenomes.RAST.CDS.164 or Carnobacterium_maltaromaticum_A41_bc85__testmultiplegenomes.RAST.CDS.1209 or Carnobacterium_maltaromaticum_A41_bc85__testmultiplegenomes.RAST.CDS.882 or Carnobacterium_maltaromaticum_A41_bc85__testmultiplegenomes.RAST.CDS.3579 or Carnobacterium_maltaromaticum_A41_bc85__testmultiplegenomes.RAST.CDS.3440 or Carnobacterium_maltaromaticum_A41_bc85__testmultiplegenomes.RAST.CDS.3578 or Carnobacterium_maltaromaticum_A41_bc85__testmultiplegenomes.RAST.CDS.3425 or Carnobacterium_maltaromaticum_A41_bc85__testmultiplegenomes.RAST.CDS.881 or Carnobacterium_maltaromaticum_A41_bc85__testmultiplegenomes.RAST.CDS.3918 or Carnobacterium_maltaromaticum_A41_bc85__testmultiplegenomes.RAST.CDS.3817 or Carnobacterium_maltaromaticum_A41_bc85__testmultiplegenomes.RAST.CDS.1569 or Carnobacterium_maltaromaticum_A41_bc85__testmultiplegenomes.RAST.CDS.786 or Carnobacterium_maltaromaticum_A41_bc85__testmultiplegenomes.RAST.CDS.3733 or Carnobacterium_maltaromaticum_A41_bc85__testmultiplegenomes.RAST.CDS.2926) or (Carnobacterium_maltaromaticum_A41_bc85__testmultiplegenomes.RAST.CDS.3193 or Carnobacterium_maltaromaticum_A41_bc85__testmultiplegenomes.RAST.CDS.2921 or Carnobacterium_maltaromaticum_A41_bc85__testmultiplegenomes.RAST.CDS.792)

14. choline transport via ABC system (CHLabc)
   ATP [cytosol] + Choline [extracellular space] + Water [cytosol] -> ADP [cytosol] + Choline [cytosol] + proton [cytosol] + hydrogenphosphate [cytosol]
   Genes: (Carnobacterium_maltaromaticum_A41_bc85__testmultiplegenomes.RAST.CDS.3202 or Carnobacterium_maltaromaticum_A41_bc85__testmultiplegenomes.RAST.CDS.3203) or Carnobacterium_maltaromaticum_A41_bc85__testmultiplegenomes.RAST.CDS.1717 or Carnobacterium_maltaromaticum_A41_bc85__testmultiplegenomes.RAST.CDS.1718 or Carnobacterium_maltaromaticum_A41_bc85__testmultiplegenomes.RAST.CDS.1720

15. Choline ABC transport (CHOLabc)
   ATP [cytosol] + Choline sulfate [extracellular space] + Water [cytosol] -> ADP [cytosol] + Choline sulfate [cytosol] + proton [cytosol] + hydrogenphosphate [cytosol]
   Genes: Carnobacterium_maltaromaticum_A41_bc85__testmultiplegenomes.RAST.CDS.1717

16. citrate transport in via proton symport (CITt2)
   Citrate [extracellular space] + proton [extracellular space] -> Citrate [cytosol] + proton [cytosol]
   Genes: Carnobacterium_maltaromaticum_A41_bc85__testmultiplegenomes.RAST.CDS.34 or Carnobacterium_maltaromaticum_A41_bc85__testmultiplegenomes.RAST.CDS.33

17. Chloride/proton antiport (CLt4r)
   2 Chloride [extracellular space] + proton [cytosol] <-> 2 Chloride [cytosol] + proton [extracellular space]

18. CO2 Transporter via Diffusion (CO2t)
   Carbon dioxide [extracellular space] <-> Carbon dioxide [cytosol]

19. cobalt transport in/out via permease (no H+) (COBALTt5)
   Co2+ [cytosol] <-> Co2+ [extracellular space]
   Genes: Carnobacterium_maltaromaticum_A41_bc85__testmultiplegenomes.RAST.CDS.2503 or Carnobacterium_maltaromaticum_A41_bc85__testmultiplegenomes.RAST.CDS.2504 or Carnobacterium_maltaromaticum_A41_bc85__testmultiplegenomes.RAST.CDS.3940 or Carnobacterium_maltaromaticum_A41_bc85__testmultiplegenomes.RAST.CDS.3939 or Carnobacterium_maltaromaticum_A41_bc85__testmultiplegenomes.RAST.CDS.130

20. Crotono-betaine ABC transport (CTBTabc)
   ATP [cytosol] + crotonobetaine [extracellular space] + Water [cytosol] -> ADP [cytosol] + crotonobetaine [cytosol] + proton [cytosol] + hydrogenphosphate [cytosol]
   Genes: (Carnobacterium_maltaromaticum_A41_bc85__testmultiplegenomes.RAST.CDS.1215 or Carnobacterium_maltaromaticum_A41_bc85__testmultiplegenomes.RAST.CDS.1683 or Carnobacterium_maltaromaticum_A41_bc85__testmultiplegenomes.RAST.CDS.1682) and (Carnobacterium_maltaromaticum_A41_bc85__testmultiplegenomes.RAST.CDS.1684 or Carnobacterium_maltaromaticum_A41_bc85__testmultiplegenomes.RAST.CDS.1215 or Carnobacterium_maltaromaticum_A41_bc85__testmultiplegenomes.RAST.CDS.1685) and (Carnobacterium_maltaromaticum_A41_bc85__testmultiplegenomes.RAST.CDS.1216 or Carnobacterium_maltaromaticum_A41_bc85__testmultiplegenomes.RAST.CDS.1686)

21. L-cysteine reversible transport via proton symport (CYSt2r)
   L-cysteine [extracellular space] + proton [extracellular space] <-> L-cysteine [cytosol] + proton [cytosol]

22. Fatty acid (dodecanoate) transport via facilitated irreversible diffusion (DDCAt)
   laurate [extracellular space] <-> laurate [cytosol]

23. D-Lactate Transport via Proton Symport (D_LACt2)
   proton [extracellular space] + D-lactate [extracellular space] <-> proton [cytosol] + D-lactate [cytosol]

24. Ethanolamine transport in via proton symport (ETHAt2)
   Ethanolamine [extracellular space] + proton [extracellular space] -> Ethanolamine [cytosol] + proton [cytosol]
   Genes: Carnobacterium_maltaromaticum_A41_bc85__testmultiplegenomes.RAST.CDS.555

25. ethanol reversible transport via proton symport (ETOHt2r)
   Ethanol [extracellular space] + proton [extracellular space] <-> Ethanol [cytosol] + proton [cytosol]

26. Transport of Iron (Fe2+) (FE2t)
   Fe2+ [extracellular space] -> Fe2+ [cytosol]
   Genes: Carnobacterium_maltaromaticum_A41_bc85__testmultiplegenomes.RAST.CDS.2375 or Carnobacterium_maltaromaticum_A41_bc85__testmultiplegenomes.RAST.CDS.2376

27. iron (III) transport via ABC system (FE3abc), EC 3.6.3.30
   ATP [cytosol] + Fe3+ [extracellular space] + Water [cytosol] -> ADP [cytosol] + Fe3+ [cytosol] + proton [cytosol] + hydrogenphosphate [cytosol]

28. Ferrichrome transport via ABC module (FECRMabc)
   ATP [cytosol] + Ferrichrome [extracellular space] + Water [cytosol] -> ADP [cytosol] + Ferrichrome [cytosol] + proton [cytosol] + hydrogenphosphate [cytosol]
   Genes: (Carnobacterium_maltaromaticum_A41_bc85__testmultiplegenomes.RAST.CDS.1993 or Carnobacterium_maltaromaticum_A41_bc85__testmultiplegenomes.RAST.CDS.3550 or Carnobacterium_maltaromaticum_A41_bc85__testmultiplegenomes.RAST.CDS.1994) or (Carnobacterium_maltaromaticum_A41_bc85__testmultiplegenomes.RAST.CDS.1500 and Carnobacterium_maltaromaticum_A41_bc85__testmultiplegenomes.RAST.CDS.1497)

29. Folate Transport via Proton Symport (FOLt)
   Folate [extracellular space] + proton [extracellular space] <-> Folate [cytosol] + proton [cytosol]

30. D-fructose transport via PEP:Pyr PTS (FRUpts)
   D-Fructose [extracellular space] + Phosphoenolpyruvate [cytosol] -> D-Fructose 1-phosphate [cytosol] + Pyruvate [cytosol]
   Genes: Carnobacterium_maltaromaticum_A41_bc85__testmultiplegenomes.RAST.CDS.2338 or Carnobacterium_maltaromaticum_A41_bc85__testmultiplegenomes.RAST.CDS.2726 or Carnobacterium_maltaromaticum_A41_bc85__testmultiplegenomes.RAST.CDS.2338 or Carnobacterium_maltaromaticum_A41_bc85__testmultiplegenomes.RAST.CDS.2338

31. Fructose transport via PEP:Pyr PTS (f6p generating) (FRUpts2)
   D-Fructose [extracellular space] + Phosphoenolpyruvate [cytosol] -> D-Fructose 6-phosphate [cytosol] + Pyruvate [cytosol]
   Genes: Carnobacterium_maltaromaticum_A41_bc85__testmultiplegenomes.RAST.CDS.4375

32. Galactitol transport via PEP:Pyr PTS (GALTpts)
   galactitol [extracellular space] + Phosphoenolpyruvate [cytosol] -> Galactitol 1-phosphate [cytosol] + Pyruvate [cytosol]
   Genes: (Carnobacterium_maltaromaticum_A41_bc85__testmultiplegenomes.RAST.CDS.144 and Carnobacterium_maltaromaticum_A41_bc85__testmultiplegenomes.RAST.CDS.2726) or Carnobacterium_maltaromaticum_A41_bc85__testmultiplegenomes.RAST.CDS.145 or Carnobacterium_maltaromaticum_A41_bc85__testmultiplegenomes.RAST.CDS.146

33. D-glucosamine transport via PEP:Pyr PTS (GAMpts)
   D-Glucosamine [extracellular space] + Phosphoenolpyruvate [cytosol] -> D-Glucosamine 6-phosphate [cytosol] + Pyruvate [cytosol]
   Genes: Carnobacterium_maltaromaticum_A41_bc85__testmultiplegenomes.RAST.CDS.2726

34. gbbtn[c] ABC transport (GBBTNabc)
   ATP [cytosol] + gamma-butyrobetaine [extracellular space] + Water [cytosol] -> ADP [cytosol] + gamma-butyrobetaine [cytosol] + proton [cytosol] + hydrogenphosphate [cytosol]
   Genes: (Carnobacterium_maltaromaticum_A41_bc85__testmultiplegenomes.RAST.CDS.1216 or Carnobacterium_maltaromaticum_A41_bc85__testmultiplegenomes.RAST.CDS.1686) and (Carnobacterium_maltaromaticum_A41_bc85__testmultiplegenomes.RAST.CDS.1684 or Carnobacterium_maltaromaticum_A41_bc85__testmultiplegenomes.RAST.CDS.1215 or Carnobacterium_maltaromaticum_A41_bc85__testmultiplegenomes.RAST.CDS.1685) and (Carnobacterium_maltaromaticum_A41_bc85__testmultiplegenomes.RAST.CDS.1215 or Carnobacterium_maltaromaticum_A41_bc85__testmultiplegenomes.RAST.CDS.1683 or Carnobacterium_maltaromaticum_A41_bc85__testmultiplegenomes.RAST.CDS.1682)

35. D-gluconate transport via proton symport, reversible (GLCNt2r)
   D-gluconate [extracellular space] + proton [extracellular space] <-> D-gluconate [cytosol] + proton [cytosol]
   Genes: Carnobacterium_maltaromaticum_A41_bc85__testmultiplegenomes.RAST.CDS.703 or Carnobacterium_maltaromaticum_A41_bc85__testmultiplegenomes.RAST.CDS.705 or Carnobacterium_maltaromaticum_A41_bc85__testmultiplegenomes.RAST.CDS.704

36. D-glucose transport via PEP:Pyr PTS (GLCpts)
   D-glucose [extracellular space] + Phosphoenolpyruvate [cytosol] -> D-Glucose 6-phosphate [cytosol] + Pyruvate [cytosol]
   Genes: Carnobacterium_maltaromaticum_A41_bc85__testmultiplegenomes.RAST.CDS.2726 or (Carnobacterium_maltaromaticum_A41_bc85__testmultiplegenomes.RAST.CDS.457 or Carnobacterium_maltaromaticum_A41_bc85__testmultiplegenomes.RAST.CDS.458 or Carnobacterium_maltaromaticum_A41_bc85__testmultiplegenomes.RAST.CDS.456) or (Carnobacterium_maltaromaticum_A41_bc85__testmultiplegenomes.RAST.CDS.3572 or Carnobacterium_maltaromaticum_A41_bc85__testmultiplegenomes.RAST.CDS.290 or Carnobacterium_maltaromaticum_A41_bc85__testmultiplegenomes.RAST.CDS.92 or Carnobacterium_maltaromaticum_A41_bc85__testmultiplegenomes.RAST.CDS.289 or Carnobacterium_maltaromaticum_A41_bc85__testmultiplegenomes.RAST.CDS.892) or Carnobacterium_maltaromaticum_A41_bc85__testmultiplegenomes.RAST.CDS.2727 or (Carnobacterium_maltaromaticum_A41_bc85__testmultiplegenomes.RAST.CDS.456 or Carnobacterium_maltaromaticum_A41_bc85__testmultiplegenomes.RAST.CDS.458 or Carnobacterium_maltaromaticum_A41_bc85__testmultiplegenomes.RAST.CDS.457)

37. D-glucose transport in via proton symport (GLCt2)
   D-glucose [extracellular space] + proton [extracellular space] -> D-glucose [cytosol] + proton [cytosol]
   Genes: Carnobacterium_maltaromaticum_A41_bc85__testmultiplegenomes.RAST.CDS.992

38. L-glutamine transport via ABC system (GLNabc), EC 3.6.3.21
   ATP [cytosol] + L-glutamine [extracellular space] + Water [cytosol] -> ADP [cytosol] + L-glutamine [cytosol] + proton [cytosol] + hydrogenphosphate [cytosol]
   Genes: (Carnobacterium_maltaromaticum_A41_bc85__testmultiplegenomes.RAST.CDS.689 or Carnobacterium_maltaromaticum_A41_bc85__testmultiplegenomes.RAST.CDS.1219 or Carnobacterium_maltaromaticum_A41_bc85__testmultiplegenomes.RAST.CDS.690) or (Carnobacterium_maltaromaticum_A41_bc85__testmultiplegenomes.RAST.CDS.690 or Carnobacterium_maltaromaticum_A41_bc85__testmultiplegenomes.RAST.CDS.689)

39. 4-aminobutyrate/glutamate antiport (GLUABUTt7)
   4-Aminobutanoate [cytosol] + L-glutamate [extracellular space] <-> 4-Aminobutanoate [extracellular space] + L-glutamate [cytosol]
   Genes: Carnobacterium_maltaromaticum_A41_bc85__testmultiplegenomes.RAST.CDS.432 or Carnobacterium_maltaromaticum_A41_bc85__testmultiplegenomes.RAST.CDS.431 or Carnobacterium_maltaromaticum_A41_bc85__testmultiplegenomes.RAST.CDS.433 or Carnobacterium_maltaromaticum_A41_bc85__testmultiplegenomes.RAST.CDS.430 or Carnobacterium_maltaromaticum_A41_bc85__testmultiplegenomes.RAST.CDS.4227

40. Glycine betaine transport via ABC system (GLYBabc)
   ATP [cytosol] + glycine betaine [extracellular space] + Water [cytosol] -> ADP [cytosol] + glycine betaine [cytosol] + proton [cytosol] + hydrogenphosphate [cytosol]
   Genes: (Carnobacterium_maltaromaticum_A41_bc85__testmultiplegenomes.RAST.CDS.1216 or Carnobacterium_maltaromaticum_A41_bc85__testmultiplegenomes.RAST.CDS.1686) or ((Carnobacterium_maltaromaticum_A41_bc85__testmultiplegenomes.RAST.CDS.1686 or Carnobacterium_maltaromaticum_A41_bc85__testmultiplegenomes.RAST.CDS.1216) and (Carnobacterium_maltaromaticum_A41_bc85__testmultiplegenomes.RAST.CDS.1682 or Carnobacterium_maltaromaticum_A41_bc85__testmultiplegenomes.RAST.CDS.1683 or Carnobacterium_maltaromaticum_A41_bc85__testmultiplegenomes.RAST.CDS.1215) and (Carnobacterium_maltaromaticum_A41_bc85__testmultiplegenomes.RAST.CDS.1684 or Carnobacterium_maltaromaticum_A41_bc85__testmultiplegenomes.RAST.CDS.1215 or Carnobacterium_maltaromaticum_A41_bc85__testmultiplegenomes.RAST.CDS.1685))

41. sn-Glycerol 3-phosphate transport via ABC system (GLYC3Pabc), EC 3.6.3.20
   ATP [cytosol] + Glycerol 3-phosphate [extracellular space] + Water [cytosol] -> ADP [cytosol] + Glycerol 3-phosphate [cytosol] + proton [cytosol] + hydrogenphosphate [cytosol]
   Genes: (Carnobacterium_maltaromaticum_A41_bc85__testmultiplegenomes.RAST.CDS.3592 or Carnobacterium_maltaromaticum_A41_bc85__testmultiplegenomes.RAST.CDS.3593) or Carnobacterium_maltaromaticum_A41_bc85__testmultiplegenomes.RAST.CDS.3589 or Carnobacterium_maltaromaticum_A41_bc85__testmultiplegenomes.RAST.CDS.3590 or Carnobacterium_maltaromaticum_A41_bc85__testmultiplegenomes.RAST.CDS.3591

42. Gly-Cys ABC transporter (GLYCYSabc)
   ATP [cytosol] + Gly-Cys [extracellular space] + Water [cytosol] -> ADP [cytosol] + Gly-Cys [cytosol] + proton [cytosol] + hydrogenphosphate [cytosol]
   Genes: (Carnobacterium_maltaromaticum_A41_bc85__testmultiplegenomes.RAST.CDS.2692 or Carnobacterium_maltaromaticum_A41_bc85__testmultiplegenomes.RAST.CDS.2693) or Carnobacterium_maltaromaticum_A41_bc85__testmultiplegenomes.RAST.CDS.2691

43. Glycerol Transport via Channel (GLYCt)
   Glycerol [cytosol] <-> Glycerol [extracellular space]
   Genes: Carnobacterium_maltaromaticum_A41_bc85__testmultiplegenomes.RAST.CDS.81 or Carnobacterium_maltaromaticum_A41_bc85__testmultiplegenomes.RAST.CDS.1259 or Carnobacterium_maltaromaticum_A41_bc85__testmultiplegenomes.RAST.CDS.80

44. H2O Transport via Diffusion (H2Ot)
   Water [extracellular space] <-> Water [cytosol]
   Genes: Carnobacterium_maltaromaticum_A41_bc85__testmultiplegenomes.RAST.CDS.471

45. Heme transport via ABC system (HEMEti), EC 3.6.3.41
   ATP [cytosol] + Water [cytosol] + Protoheme [extracellular space] -> ADP [cytosol] + proton [cytosol] + Protoheme [cytosol] + hydrogenphosphate [cytosol]

46. Mercury (Hg+2) ABC transporter (HG2abc)
   ATP [cytosol] + Water [cytosol] + Hg2+ [cytosol] -> ADP [cytosol] + proton [cytosol] + Hg2+ [extracellular space] + hydrogenphosphate [cytosol]
   Genes: Carnobacterium_maltaromaticum_A41_bc85__testmultiplegenomes.RAST.CDS.1695 or Carnobacterium_maltaromaticum_A41_bc85__testmultiplegenomes.RAST.CDS.1693 or Carnobacterium_maltaromaticum_A41_bc85__testmultiplegenomes.RAST.CDS.844 or Carnobacterium_maltaromaticum_A41_bc85__testmultiplegenomes.RAST.CDS.4142 or Carnobacterium_maltaromaticum_A41_bc85__testmultiplegenomes.RAST.CDS.4143 or Carnobacterium_maltaromaticum_A41_bc85__testmultiplegenomes.RAST.CDS.825 or Carnobacterium_maltaromaticum_A41_bc85__testmultiplegenomes.RAST.CDS.3685 or Carnobacterium_maltaromaticum_A41_bc85__testmultiplegenomes.RAST.CDS.826 or Carnobacterium_maltaromaticum_A41_bc85__testmultiplegenomes.RAST.CDS.1694 or Carnobacterium_maltaromaticum_A41_bc85__testmultiplegenomes.RAST.CDS.2820 or Carnobacterium_maltaromaticum_A41_bc85__testmultiplegenomes.RAST.CDS.2821

47. L-histidine reversible transport via proton symport (HISt2r)
   proton [extracellular space] + L-histidine [extracellular space] <-> proton [cytosol] + L-histidine [cytosol]

48. Hypoxanthine Transport (HYXNt)
   Hypoxanthine [extracellular space] <-> Hypoxanthine [cytosol]
   Genes: (Carnobacterium_maltaromaticum_A41_bc85__testmultiplegenomes.RAST.CDS.1304 or Carnobacterium_maltaromaticum_A41_bc85__testmultiplegenomes.RAST.CDS.1303) or Carnobacterium_maltaromaticum_A41_bc85__testmultiplegenomes.RAST.CDS.3223

49. L-isoleucine transport via ABC system (ILEabc)
   ATP [cytosol] + Water [cytosol] + L-isoleucine [extracellular space] -> ADP [cytosol] + proton [cytosol] + L-isoleucine [cytosol] + hydrogenphosphate [cytosol]
   Genes: Carnobacterium_maltaromaticum_A41_bc85__testmultiplegenomes.RAST.CDS.1011 or Carnobacterium_maltaromaticum_A41_bc85__testmultiplegenomes.RAST.CDS.1012 or Carnobacterium_maltaromaticum_A41_bc85__testmultiplegenomes.RAST.CDS.1008 or (Carnobacterium_maltaromaticum_A41_bc85__testmultiplegenomes.RAST.CDS.1009 or Carnobacterium_maltaromaticum_A41_bc85__testmultiplegenomes.RAST.CDS.1010) or Carnobacterium_maltaromaticum_A41_bc85__testmultiplegenomes.RAST.CDS.1013

50. Potassium ABC transporter (Kabc), EC 3.6.3.10, 3.6.3.12
   ATP [cytosol] + Water [cytosol] + potassium [extracellular space] -> ADP [cytosol] + proton [cytosol] + potassium [cytosol] + hydrogenphosphate [cytosol]
   Genes: (Carnobacterium_maltaromaticum_A41_bc85__testmultiplegenomes.RAST.CDS.810 or Carnobacterium_maltaromaticum_A41_bc85__testmultiplegenomes.RAST.CDS.809) or Carnobacterium_maltaromaticum_A41_bc85__testmultiplegenomes.RAST.CDS.811 or Carnobacterium_maltaromaticum_A41_bc85__testmultiplegenomes.RAST.CDS.807

51. potassium transport via uniport reversible (facilitated diffusion) (Kt1r)
   potassium [extracellular space] <-> potassium [cytosol]

52. potassium irreversible transport  via proton symport (Kt2)
   proton [extracellular space] + potassium [extracellular space] -> proton [cytosol] + potassium [cytosol]
   Genes: Carnobacterium_maltaromaticum_A41_bc85__testmultiplegenomes.RAST.CDS.3447

53. L-leucine transport via ABC system (LEUabc)
   ATP [cytosol] + Water [cytosol] + L-leucine [extracellular space] -> ADP [cytosol] + proton [cytosol] + L-leucine [cytosol] + hydrogenphosphate [cytosol]
   Genes: Carnobacterium_maltaromaticum_A41_bc85__testmultiplegenomes.RAST.CDS.1011 or Carnobacterium_maltaromaticum_A41_bc85__testmultiplegenomes.RAST.CDS.1012 or Carnobacterium_maltaromaticum_A41_bc85__testmultiplegenomes.RAST.CDS.1008 or (Carnobacterium_maltaromaticum_A41_bc85__testmultiplegenomes.RAST.CDS.1009 or Carnobacterium_maltaromaticum_A41_bc85__testmultiplegenomes.RAST.CDS.1010) or Carnobacterium_maltaromaticum_A41_bc85__testmultiplegenomes.RAST.CDS.1013

54. maltose transport via ABC system (MALTabc), EC 3.6.3.19
   ATP [cytosol] + Water [cytosol] + Maltose [extracellular space] -> ADP [cytosol] + proton [cytosol] + Maltose [cytosol] + hydrogenphosphate [cytosol]
   Genes: Carnobacterium_maltaromaticum_A41_bc85__testmultiplegenomes.RAST.CDS.2851 or (Carnobacterium_maltaromaticum_A41_bc85__testmultiplegenomes.RAST.CDS.515 or Carnobacterium_maltaromaticum_A41_bc85__testmultiplegenomes.RAST.CDS.2686) or Carnobacterium_maltaromaticum_A41_bc85__testmultiplegenomes.RAST.CDS.2850 or Carnobacterium_maltaromaticum_A41_bc85__testmultiplegenomes.RAST.CDS.2687 or Carnobacterium_maltaromaticum_A41_bc85__testmultiplegenomes.RAST.CDS.2849

55. maltose transport via PEP:Pyr PTS (MALTpts)
   Maltose [extracellular space] + Phosphoenolpyruvate [cytosol] -> Maltose 6-phosphate [cytosol] + Pyruvate [cytosol]
   Genes: Carnobacterium_maltaromaticum_A41_bc85__testmultiplegenomes.RAST.CDS.2726 or (Carnobacterium_maltaromaticum_A41_bc85__testmultiplegenomes.RAST.CDS.458 or Carnobacterium_maltaromaticum_A41_bc85__testmultiplegenomes.RAST.CDS.457 or Carnobacterium_maltaromaticum_A41_bc85__testmultiplegenomes.RAST.CDS.456) or (Carnobacterium_maltaromaticum_A41_bc85__testmultiplegenomes.RAST.CDS.886 or Carnobacterium_maltaromaticum_A41_bc85__testmultiplegenomes.RAST.CDS.888 or Carnobacterium_maltaromaticum_A41_bc85__testmultiplegenomes.RAST.CDS.887) or (Carnobacterium_maltaromaticum_A41_bc85__testmultiplegenomes.RAST.CDS.886 or Carnobacterium_maltaromaticum_A41_bc85__testmultiplegenomes.RAST.CDS.888 or Carnobacterium_maltaromaticum_A41_bc85__testmultiplegenomes.RAST.CDS.887) or (Carnobacterium_maltaromaticum_A41_bc85__testmultiplegenomes.RAST.CDS.456 or Carnobacterium_maltaromaticum_A41_bc85__testmultiplegenomes.RAST.CDS.457 or Carnobacterium_maltaromaticum_A41_bc85__testmultiplegenomes.RAST.CDS.458)